Tryptophan Metabolism (PW684931)

Organism: Bordetella hinzii OH87 BAL007II
Category: Metabolic
Propagated by homology from PW000815

Summary:
The biosynthesis of L-tryptophan begins with L-glutamine interacting with a chorismate through a anthranilate synthase which results in a L-glutamic acid, a pyruvic acid, a hydrogen ion and a 2-aminobenzoic acid. The aminobenzoic acid interacts with a phosphoribosyl pyrophosphate through an anthranilate synthase component II resulting in a pyrophosphate and a N-(5-phosphoribosyl)-anthranilate. The latter compound is then metabolized by an indole-3-glycerol phosphate synthase / phosphoribosylanthranilate isomerase resulting in a 1-(o-carboxyphenylamino)-1-deoxyribulose 5'-phosphate. This compound then interacts with a hydrogen ion through a indole-3-glycerol phosphate synthase / phosphoribosylanthranilate isomerase resulting in the release of carbon dioxide, a water molecule and a (1S,2R)-1-C-(indol-3-yl)glycerol 3-phosphate. The latter compound then interacts with a D-glyceraldehyde 3-phosphate and an Indole. The indole interacts with an L-serine through a tryptophan synthase, β subunit dimer resulting in a water molecule and an L-tryptophan. The metabolism of L-tryptophan starts with L-tryptophan being dehydrogenated by a tryptophanase / L-cysteine desulfhydrase resulting in the release of a hydrogen ion, an Indole and a 2-aminoacrylic acid. The latter compound is isomerized into a 2-iminopropanoate. This compound then interacts with a water molecule and a hydrogen ion spontaneously resulting in the release of an Ammonium and a pyruvic acid. The pyruvic acid then interacts with a coenzyme A through a NAD driven pyruvate dehydrogenase complex resulting in the release of a NADH, a carbon dioxide and an Acetyl-CoA